L-selenocysteine biosynthesis II (archaea and eukaryotes) in an organism or community that the file does not name
Subsystem of metacyc_16_0_correct_with_REVERSE (sthiele/pyasp), a genome-scale metabolic model of an organism or community that the file does not name. It holds 3 reactions.
The model file names no subsystems; reactions are grouped by the subsystem or pathway that their identifiers have in BiGG, VMH, KEGG or MetaCyc, so a group may be only a fragment of its pathway.

1. RXN0-2161
   H+: H + tRNAsec: + L-serine: C3H7NO3 + ATP: C10H12N5O13P3 → L-seryl-tRNAsec: + diphosphate: HO7P2 + AMP: C10H12N5O7P  (CCO-CYTOSOL)

2. ATP:L-seryl-tRNASec O-phosphotransferase
   L-seryl-tRNAsec: + ATP: C10H12N5O13P3 ⇌ O-phospho-L-seryl-tRNASec: + ADP: C10H12N5O10P2  (CCO-CYTOSOL)

3. MMPSepSecS
   O-phospho-L-seryl-tRNASec: + selenophosphate: HO3PSe → L-selenocysteinyl-tRNAsec: + H2O: H2O + diphosphate: HO7P2  (CCO-CYTOSOL)